PWY-8279 in an organism or community that the file does not name
Subsystem of BU (cumbof/muODE), a genome-scale metabolic model of an organism or community that the file does not name. It holds 113 reactions and 11 genes.

1. Butanoate:CoA ligase (AMP-forming), EC 6.2.1.2, 6.2.1.3
   ATP + CoA + Butyrate -> H+ + AMP + PPi + Butyryl-CoA  (cytosol)
   Genes: CP102263_1_461 or CP102263_1_597 or CP102263_1_758

2. Palmitate:CoA ligase (AMP-forming), EC 6.2.1.2, 6.2.1.3
   ATP + CoA + Palmitate -> H+ + AMP + PPi + Palmitoyl-CoA  (cytosol)
   Genes: CP102263_1_461 or CP102263_1_597 or CP102263_1_758

3. FACOAL140(ISO), EC 6.2.1.2, 6.2.1.3
   ATP + CoA + fa1 -> AMP + PPi + fa1coa  (cytosol)
   Genes: CP102263_1_461 or CP102263_1_597 or CP102263_1_758

4. FACOAL150(anteiso), EC 6.2.1.2, 6.2.1.3
   ATP + CoA + fa4 -> AMP + PPi + fa4coa  (cytosol)
   Genes: CP102263_1_461 or CP102263_1_597 or CP102263_1_758

5. FACOAL150(ISO), EC 6.2.1.2, 6.2.1.3
   ATP + CoA + fa3 -> AMP + PPi + fa3coa  (cytosol)
   Genes: CP102263_1_461 or CP102263_1_597 or CP102263_1_758

6. FACOAL160(ISO), EC 6.2.1.2, 6.2.1.3
   ATP + CoA + fa6 -> AMP + PPi + fa6coa  (cytosol)
   Genes: CP102263_1_461 or CP102263_1_597 or CP102263_1_758

7. FACOAL170(anteiso), EC 6.2.1.2, 6.2.1.3
   ATP + CoA + fa12 -> AMP + PPi + fa12coa  (cytosol)
   Genes: CP102263_1_461 or CP102263_1_597 or CP102263_1_758

8. FACOAL170(ISO), EC 6.2.1.2, 6.2.1.3
   ATP + CoA + fa11 -> AMP + PPi + fa11coa  (cytosol)
   Genes: CP102263_1_461 or CP102263_1_597 or CP102263_1_758

9. (3R)-3-Hydroxybutanoyl-[acyl-carrier-protein] hydro-lyase, EC 4.2.1.59
   (R)-3-Hydroxybutanoyl-[acyl-carrier protein] -> H2O + But-2-enoyl-[acyl-carrier protein]  (cytosol)
   Genes: CP102263_1_1678

10. Butyryl-[acyl-carrier protein]:malonyl-CoA C-acyltransferase(decarboxylating, oxoacyl- and enoyl-reducing and thioester-hydrolysing), EC 1.3.1.10, 1.3.1.104, 1.3.1.39
   H+ + NADPH + But-2-enoyl-[acyl-carrier protein] -> NADP + Butyryl-ACP  (cytosol)
   Genes: CP102263_1_3252

11. butyryl-[acyl-carrier protein]:malonyl-[acyl-carrier-protein] C-acyltransferase (decarboxylating), EC 2.3.1.85, 2.3.1.86
   H+ + Butyryl-ACP + Malonyl-acyl-carrierprotein- -> CO2 + 3-Oxohexanoyl-[acp] + ACP  (cytosol)
   Genes: CP102263_1_1117 or CP102263_1_3416 or CP102263_1_368 or CP102263_1_461 or CP102263_1_597 or CP102263_1_758

12. (3R)-3-Hydroxyhexanoyl-[acyl-carrier-protein]:NADP+ oxidoreductase, EC 2.3.1.85, 2.3.1.86
   NADP + D-3-Hydroxyhexanoyl-[acp] <-> H+ + NADPH + 3-Oxohexanoyl-[acp]  (cytosol)
   Genes: CP102263_1_1334 or CP102263_1_461 or CP102263_1_597 or CP102263_1_758

13. 3-hydroxyacyl-[acyl-carrier-protein] dehydratase (n-C4:0), EC 4.2.1.59
   (R)-3-Hydroxyacyl-[acyl-carrier protein] <-> H2O + But-2-enoyl-[acyl-carrier protein]  (cytosol)
   Genes: CP102263_1_1678

14. (3R)-3-Hydroxybutanoyl-[acyl-carrier-protein] hydro-lyase, EC 2.3.1.85, 2.3.1.86
   D-3-Hydroxyhexanoyl-[acp] <-> H2O + (2E)-Hexenoyl-[acp]  (cytosol)
   Genes: CP102263_1_1678 or CP102263_1_461 or CP102263_1_597 or CP102263_1_758

15. Hexanoyl-[acyl-carrier protein]:oxoacyl- and enoyl-reducing and thioester-hydrolysing), EC 2.3.1.85, 2.3.1.86
   H+ + NADPH + (2E)-Hexenoyl-[acp] -> NADP + Hexanoyl-ACP  (cytosol)
   Genes: CP102263_1_3252 or CP102263_1_461 or CP102263_1_597 or CP102263_1_758

16. hexanoyl-[acyl-carrier protein]:malonyl-[acyl-carrier-protein] C-acyltransferase (decarboxylating), EC 2.3.1.85, 2.3.1.86
   H+ + Hexanoyl-ACP + Malonyl-acyl-carrierprotein- -> CO2 + 3-oxooctanoyl-acp + ACP  (cytosol)
   Genes: CP102263_1_1117 or CP102263_1_3416 or CP102263_1_368 or CP102263_1_461 or CP102263_1_597 or CP102263_1_758

17. (3R)-3-Hydroxyoctanoyl-[acyl-carrier-protein]:NADP+ oxidoreductase, EC 2.3.1.85, 2.3.1.86
   NADP + (R)-3-Hydroxyoctanoyl-[acyl-carrier protein] <-> H+ + NADPH + 3-oxooctanoyl-acp  (cytosol)
   Genes: CP102263_1_1334 or CP102263_1_461 or CP102263_1_597 or CP102263_1_758

18. (3R)-3-Hydroxypalmitoyl-[acyl-carrier-protein] hydro-lyase, EC 2.3.1.85, 2.3.1.86
   R-3-hydroxypalmitoyl-acyl-carrierprotein- <-> H2O + (2E)-Hexadecenoyl-[acp]  (cytosol)
   Genes: CP102263_1_1678 or CP102263_1_461 or CP102263_1_597 or CP102263_1_758

19. Hexadecanoyl-[acyl-carrier protein:malonyl-CoA C-acyltransferase(decarboxylating, oxoacyl- and enoyl-reducing and thioester-hydrolysing), EC 2.3.1.85, 2.3.1.86
   H+ + NADPH + (2E)-Hexadecenoyl-[acp] -> NADP + hexadecanoyl-acp  (cytosol)
   Genes: CP102263_1_3252 or CP102263_1_461 or CP102263_1_597 or CP102263_1_758

20. trans hexadecenoyl-[acp] reductase (NADPH, B-specific), EC 1.3.1.10, 1.3.1.104, 1.3.1.39
   H+ + NADPH + (2E)-Hexadecenoyl-[acp] <-> NADP + Palmitoyl-ACP  (cytosol)
   Genes: CP102263_1_3252

21. 3-oxoacyl-[acyl-carrier-protein] synthase (n-C18:0), EC 2.3.1.179, 2.3.1.41
   H+ + Malonyl-acyl-carrierprotein- + Palmitoyl-ACP -> CO2 + ACP + 3-Oxooctadecanoyl-[acyl-carrier protein]  (cytosol)
   Genes: CP102263_1_1117

22. 3-oxoacyl-[acyl-carrier-protein] reductase (n-C18:0), EC 1.1.1.100
   H+ + NADPH + 3-Oxooctadecanoyl-[acyl-carrier protein] <-> NADP + R-3-Hydroxyoctadecanoyl-acyl-carrierprotein-  (cytosol)
   Genes: CP102263_1_1334

23. 3-hydroxyacyl-[acyl-carrier-protein] dehydratase (n-C18:0), EC 4.2.1.59
   R-3-Hydroxyoctadecanoyl-acyl-carrierprotein- -> H2O + trans-octadec-2-enoyl-[acyl-carrier protein]  (cytosol)
   Genes: CP102263_1_1678

24. (3R)-3-Hydroxybutanoyl-[acyl-carrier-protein] hydro-lyase, EC 2.3.1.85, 2.3.1.86
   (R)-3-Hydroxyoctanoyl-[acyl-carrier protein] -> H2O + (2E)-Octenoyl-[acp]  (cytosol)
   Genes: CP102263_1_1678 or CP102263_1_461 or CP102263_1_597 or CP102263_1_758

25. Octanoyl-[acyl-carrier protein]:malonyl-CoA C-acyltransferase(decarboxylating, oxoacyl- and enoyl-reducing and thioester-hydrolysing), EC 2.3.1.85, 2.3.1.86
   H+ + NADPH + (2E)-Octenoyl-[acp] -> NADP + Octanoyl-ACP  (cytosol)
   Genes: CP102263_1_3252 or CP102263_1_461 or CP102263_1_597 or CP102263_1_758

26. Octanoyl-[acyl-carrier protein]:malonyl-[acyl-carrier-protein] C-acyltransferase (decarboxylating), EC 2.3.1.85, 2.3.1.86
   H+ + Octanoyl-ACP + Malonyl-acyl-carrierprotein- -> CO2 + 3-oxodecanoyl-acp + ACP  (cytosol)
   Genes: CP102263_1_1117 or CP102263_1_3416 or CP102263_1_368 or CP102263_1_461 or CP102263_1_597 or CP102263_1_758

27. (3R)-3-Hydroxydecanoyl-[acyl-carrier-protein]:NADP+ oxidoreductase, EC 2.3.1.85, 2.3.1.86
   H+ + NADPH + 3-oxodecanoyl-acp -> NADP + (R)-3-Hydroxydecanoyl-[acyl-carrier protein]  (cytosol)
   Genes: CP102263_1_1334 or CP102263_1_461 or CP102263_1_597 or CP102263_1_758

28. (3R)-3-Hydroxybutanoyl-[acyl-carrier-protein] hydro-lyase, EC 2.3.1.85, 2.3.1.86
   (R)-3-Hydroxydecanoyl-[acyl-carrier protein] <-> H2O + (2E)-Decenoyl-[acp]  (cytosol)
   Genes: CP102263_1_1678 or CP102263_1_461 or CP102263_1_597 or CP102263_1_758

29. Decanoyl-[acyl-carrier protein]:malonyl-CoA C-acyltransferase(decarboxylating, oxoacyl- and enoyl-reducing and thioester-hydrolysing), EC 2.3.1.85, 2.3.1.86
   H+ + NADPH + (2E)-Decenoyl-[acp] -> NADP + Decanoyl-ACP  (cytosol)
   Genes: CP102263_1_3252 or CP102263_1_461 or CP102263_1_597 or CP102263_1_758

30. Decanoyl-[acyl-carrier protein]:malonyl-[acyl-carrier-protein] C-acyltransferase (decarboxylating), EC 2.3.1.85, 2.3.1.86
   H+ + Decanoyl-ACP + Malonyl-acyl-carrierprotein- -> CO2 + 3-oxododecanoyl-acp + ACP  (cytosol)
   Genes: CP102263_1_1117 or CP102263_1_3416 or CP102263_1_368 or CP102263_1_461 or CP102263_1_597 or CP102263_1_758

31. (3R)-3-Hydroxydodecanoyl-[acyl-carrier-protein]:NADP+ oxidoreductase, EC 2.3.1.85, 2.3.1.86
   NADP + D-3-Hydroxydodecanoyl-[acp] <-> H+ + NADPH + 3-oxododecanoyl-acp  (cytosol)
   Genes: CP102263_1_1334 or CP102263_1_461 or CP102263_1_597 or CP102263_1_758

32. fatty-acyl-ACP hydrolase, EC 3.1.2.14
   H2O + Decanoyl-ACP -> H+ + ACP + Decanoate  (cytosol)

33. fatty-acid--CoA ligase (decanoate), peroxisomal, EC 6.2.1.2, 6.2.1.3
   ATP + CoA + Decanoate -> H+ + AMP + PPi + Decanoyl-CoA  (cytosol)
   Genes: CP102263_1_461 or CP102263_1_597 or CP102263_1_758

34. fatty-acyl-ACP hydrolase, EC 3.1.2.14
   H2O + Octanoyl-ACP -> H+ + ACP + octanoate  (cytosol)

35. octanoyl-CoA ligase, EC 6.2.1.2, 6.2.1.3
   ATP + CoA + octanoate -> H+ + AMP + PPi + Octanoyl-CoA  (cytosol)
   Genes: CP102263_1_461 or CP102263_1_597 or CP102263_1_758

36. (3R)-3-Hydroxypalmitoyl-[acyl-carrier-protein] hydro-lyase, EC 2.3.1.85, 2.3.1.86
   HMA <-> H2O + (2E)-Tetradecenoyl-[acp]  (cytosol)
   Genes: CP102263_1_1678 or CP102263_1_461 or CP102263_1_597 or CP102263_1_758

37. Tetradecanoyl-[acyl-carrier protein]:malonyl-CoA C-acyltransferase(decarboxylating, oxoacyl- and enoyl-reducing and thioester-hydrolysing), EC 2.3.1.85, 2.3.1.86
   H+ + NADPH + (2E)-Tetradecenoyl-[acp] -> NADP + Myristoyl-ACP  (cytosol)
   Genes: CP102263_1_3252 or CP102263_1_461 or CP102263_1_597 or CP102263_1_758

38. Tetradecanoyl-[acyl-carrier protein]:malonyl-[acyl-carrier-protein] C-acyltransferase (decarboxylating), EC 2.3.1.85, 2.3.1.86
   H+ + Myristoyl-ACP + Malonyl-acyl-carrierprotein- -> CO2 + 3-oxohexadecanoyl-acp + ACP  (cytosol)
   Genes: CP102263_1_1117 or CP102263_1_3416 or CP102263_1_368 or CP102263_1_461 or CP102263_1_597 or CP102263_1_758

39. (3R)-3-Hydroxypalmitoyl-[acyl-carrier-protein]:NADP+ oxidoreductase, EC 2.3.1.85, 2.3.1.86
   NADP + R-3-hydroxypalmitoyl-acyl-carrierprotein- <-> H+ + NADPH + 3-oxohexadecanoyl-acp  (cytosol)
   Genes: CP102263_1_1334 or CP102263_1_461 or CP102263_1_597 or CP102263_1_758

40. fatty-acyl-ACP hydrolase, EC 3.1.2.14
   H2O + Myristoyl-ACP -> H+ + ACP + Myristic acid  (cytosol)

41. acyl-coenzyme A ligase, EC 6.2.1.2, 6.2.1.3
   ATP + CoA + Myristic acid -> H+ + AMP + PPi + Myristoyl-CoA  (cytosol)
   Genes: CP102263_1_461 or CP102263_1_597 or CP102263_1_758

42. (3R)-3-Hydroxybutanoyl-[acyl-carrier protein]:NADP+ oxidoreductase, EC 2.3.1.85, 2.3.1.86
   NADP + (R)-3-Hydroxybutanoyl-[acyl-carrier protein] <-> H+ + NADPH + Acetoacetyl-ACP  (cytosol)
   Genes: CP102263_1_1334 or CP102263_1_461 or CP102263_1_597 or CP102263_1_758

43. (3R)-3-Hydroxytetradecanoyl-[acyl-carrier-protein]:NADP+ oxidoreductase, EC 2.3.1.85, 2.3.1.86
   NADP + HMA <-> H+ + NADPH + 3-oxotetradecanoyl-acp  (cytosol)
   Genes: CP102263_1_1334 or CP102263_1_461 or CP102263_1_597 or CP102263_1_758

44. Acyl-[acyl-carrier-protein]:malonyl-[acyl-carrier-protein] C-acyltransferase (decarboxylating), EC 2.3.1.85, 2.3.1.86
   H+ + Malonyl-acyl-carrierprotein- + Acetyl-ACP -> CO2 + Acetoacetyl-ACP + ACP  (cytosol)
   Genes: CP102263_1_1117 or CP102263_1_3416 or CP102263_1_368 or CP102263_1_461 or CP102263_1_597 or CP102263_1_758

45. Dodecanoyl-[acyl-carrier protein]: malonyl-CoA C-acyltransferase(decarboxylating, oxoacyl- and enoyl-reducing and thioester-hydrolysing), EC 2.3.1.85, 2.3.1.86
   H+ + NADPH + (2E)-Dodecenoyl-[acp] -> NADP + Dodecanoyl-ACP  (cytosol)
   Genes: CP102263_1_3252 or CP102263_1_461 or CP102263_1_597 or CP102263_1_758

46. dodecanoyl-[acyl-carrier-protein]:malonyl-[acyl-carrier-protein] C-acyltransferase (decarboxylating), EC 2.3.1.85, 2.3.1.86
   H+ + Dodecanoyl-ACP + Malonyl-acyl-carrierprotein- -> CO2 + 3-oxotetradecanoyl-acp + ACP  (cytosol)
   Genes: CP102263_1_1117 or CP102263_1_3416 or CP102263_1_368 or CP102263_1_461 or CP102263_1_597 or CP102263_1_758

47. Dodecanoyl-[acyl-carrier-protein] hydrolase, EC 3.1.2.21
   H2O + Dodecanoyl-ACP -> H+ + ACP + ddca  (cytosol)
   Genes: CP102263_1_1448 or CP102263_1_3576

48. acyl-coenzyme A ligase, EC 6.2.1.2, 6.2.1.3
   ATP + CoA + ddca -> H+ + AMP + PPi + Lauroyl-CoA  (cytosol)
   Genes: CP102263_1_461 or CP102263_1_597 or CP102263_1_758

49. 4-methyl-3-oxo-hexanoyl-ACP:NADP+ oxidoreductase, EC 1.1.1.100
   H+ + NADPH + 4-methyl-3-oxo-hexanoyl-ACP <-> NADP + 4-methyl-3-hydroxy-hexanoyl-ACP  (cytosol)
   Genes: CP102263_1_1334

50. 6-methyl-3-oxo-octanoyl-ACP:NADP+ oxidoreductase, EC 1.1.1.100
   H+ + NADPH + 6-methyl-3-oxo-octanoyl-ACP <-> NADP + 6-methyl-3-hydroxy-octanoyl-ACP  (cytosol)
   Genes: CP102263_1_1334

51. 8-methyl-3-oxo-decanoyl-ACP:NADP+ oxidoreductase, EC 1.1.1.100
   H+ + NADPH + 8-methyl-3-oxo-decanoyl-ACP <-> NADP + 8-methyl-3-hydroxy-decanoyl-ACP  (cytosol)
   Genes: CP102263_1_1334

52. 10-methyl-3-oxo-dodecanoyl-ACP:NADP+ oxidoreductase, EC 1.1.1.100
   H+ + NADPH + 10-methyl-3-oxo-dodecanoyl-ACP <-> NADP + 10-methyl-3-hydroxy-dodecanoyl-ACP  (cytosol)
   Genes: CP102263_1_1334

53. 12-methyl-3-oxo-tetra-decanoyl-ACP:NADP+ oxidoreductase, EC 1.1.1.100
   H+ + NADPH + 12-methyl-3-oxo-tetra-decanoyl-ACP <-> NADP + 12-methyl-3-hydroxy-tetra-decanoyl-ACP  (cytosol)
   Genes: CP102263_1_1334

54. 14-methyl-3-oxo-hexa-decanoyl-ACP:NADP+ oxidoreductase, EC 1.1.1.100
   H+ + NADPH + 14-methyl-3-oxo-hexa-decanoyl-ACP <-> NADP + 14-methyl-3-hydroxy-hexa-decanoyl-ACP  (cytosol)
   Genes: CP102263_1_1334

55. 5-methyl-3-oxo-hexanoyl-ACP:NADP+ oxidoreductase, EC 1.1.1.100
   H+ + NADPH + 5-methyl-3-oxo-hexanoyl-ACP <-> NADP + 5-methyl-3-hydroxy-hexanoyl-ACP  (cytosol)
   Genes: CP102263_1_1334

56. 7-methyl-3-oxo-octanoyl-ACP:NADP+ oxidoreductase, EC 1.1.1.100
   H+ + NADPH + 7-methyl-3-oxo-octanoyl-ACP <-> NADP + 7-methyl-3-hydroxy-octanoyl-ACP  (cytosol)
   Genes: CP102263_1_1334

57. 9-methyl-3-oxo-decanoyl-ACP:NADP+ oxidoreductase, EC 1.1.1.100
   H+ + NADPH + 9-methyl-3-oxo-decanoyl-ACP <-> NADP + 9-methyl-3-hydroxy-decanoyl-ACP  (cytosol)
   Genes: CP102263_1_1334

58. 11-methyl-3-oxo-dodecanoyl-ACP:NADP+ oxidoreductase, EC 1.1.1.100
   H+ + NADPH + 11-methyl-3-oxo-dodecanoyl-ACP <-> NADP + 11-methyl-3-hydroxy-dodecanoyl-ACP  (cytosol)
   Genes: CP102263_1_1334

59. 13-methyl-3-oxo-tetra-decanoyl-ACP:NADP+ oxidoreductase, EC 1.1.1.100
   H+ + NADPH + 13-methyl-3-oxo-tetra-decanoyl-ACP <-> NADP + 13-methyl-3-hydroxy-tetra-decanoyl-ACP  (cytosol)
   Genes: CP102263_1_1334

60. 15-methyl-3-oxo-hexa-decanoyl-ACP:NADP+ oxidoreductase, EC 1.1.1.100
   H+ + NADPH + 15-methyl-3-oxo-hexa-decanoyl-ACP <-> NADP + 15-methyl-3-hydroxy-hexa-decanoyl-ACP  (cytosol)
   Genes: CP102263_1_1334

61. 4-methyl-3-oxo-pentanoyl-ACP:NADP+ oxidoreductase, EC 1.1.1.100
   H+ + NADPH + 4-methyl-3-oxo-pentanoyl-ACP <-> NADP + 4-methyl-3-hydroxy-pentanoyl-ACP  (cytosol)
   Genes: CP102263_1_1334

62. 6-methyl-3-oxo-heptanoyl-ACP:NADP+ oxidoreductase, EC 1.1.1.100
   H+ + NADPH + 6-methyl-3-oxo-heptanoyl-ACP <-> NADP + 6-methyl-3-hydroxy-heptanoyl-ACP  (cytosol)
   Genes: CP102263_1_1334

63. 8-methyl-3-oxo-nonanoyl-ACP:NADP+ oxidoreductase, EC 1.1.1.100
   H+ + NADPH + 8-methyl-3-oxo-nonanoyl-ACP <-> NADP + 8-methyl-3-hydroxy-nonanoyl-ACP  (cytosol)
   Genes: CP102263_1_1334

64. 10-methyl-3-oxo-undecanoyl-ACP:NADP+ oxidoreductase, EC 1.1.1.100
   H+ + NADPH + 10-methyl-3-oxo-undecanoyl-ACP <-> NADP + 10-methyl-3-hydroxy-undecanoyl-ACP  (cytosol)
   Genes: CP102263_1_1334

65. 12-methyl-3-oxo-tridecanoyl-ACP:NADP+ oxidoreductase, EC 1.1.1.100
   H+ + NADPH + 12-methyl-3-oxo-tridecanoyl-ACP <-> NADP + 12-methyl-3-hydroxy-tridecanoyl-ACP  (cytosol)
   Genes: CP102263_1_1334

66. 14-methyl-3-oxo-pentadecanoyl-ACP:NADP+ oxidoreductase, EC 1.1.1.100
   H+ + NADPH + 14-methyl-3-oxo-pentadecanoyl-ACP <-> NADP + 14-methyl-3-hydroxy-pentadecanoyl-ACP  (cytosol)
   Genes: CP102263_1_1334

67. 3-Hydroxyoctodecanoyl-ACP:NADP+ oxidoreductase, EC 1.1.1.100
   H+ + NADPH + 3-Oxooctodecanoyl-ACP <-> NADP + 3-Hydroxyoctodecanoyl-ACP  (cytosol)
   Genes: CP102263_1_1334

68. Acyl-[acyl-carrier protein]:NADP+ oxidoreductase (A-specific), EC 1.3.1.10, 1.3.1.104, 1.3.1.39
   H+ + NADPH + trans-2,3-Dehydroacyl-[acyl-carrier protein] -> NADP + Acyl-[acyl-carrier protein]  (cytosol)
   Genes: CP102263_1_3252

69. (3R)-3-Hydroxypalmitoyl-[acyl-carrier protein] hydro-lyase, EC 4.2.1.59
   R-3-hydroxypalmitoyl-acyl-carrierprotein- <-> H2O + 2-Hexadecenoyl-[acyl-carrier protein]  (cytosol)
   Genes: CP102263_1_1678

70. 3-oxoacyl-[acyl-carrier-protein] synthase (n-C12:1), EC 2.3.1.179, 2.3.1.41
   H+ + Malonyl-acyl-carrierprotein- + cis-dec-3-enoyl-[acyl-carrier protein] -> CO2 + ACP + 3-oxo-cis-dodec-5-enoyl-[acyl-carrier protein]  (cytosol)
   Genes: CP102263_1_1117

71. 3-oxoacyl-[acyl-carrier-protein] reductase (n-C12:1), EC 1.1.1.100
   H+ + NADPH + 3-oxo-cis-dodec-5-enoyl-[acyl-carrier protein] <-> NADP + (R)-3-hydroxy-cis-dodec-5-enoyl-[acyl-carrier protein]  (cytosol)
   Genes: CP102263_1_1334

72. 3-hydroxyacyl-[acyl-carrier-protein] dehydratase (n-C12:1), EC 4.2.1.59
   (R)-3-hydroxy-cis-dodec-5-enoyl-[acyl-carrier protein] -> H2O + trans-3-cis-5-dodecenoyl-[acyl-carrier protein]  (cytosol)
   Genes: CP102263_1_1678

73. enoyl-[acyl-carrier-protein] reductase (NADPH) (n-C12:1), EC 1.3.1.10, 1.3.1.104, 1.3.1.39
   H+ + NADPH + trans-3-cis-5-dodecenoyl-[acyl-carrier protein] <-> NADP + cis-dodec-5-enoyl-[acyl-carrier protein]  (cytosol)
   Genes: CP102263_1_3252

74. 3-oxoacyl-[acyl-carrier-protein] synthase (n-C14:1), EC 2.3.1.179, 2.3.1.41
   H+ + Malonyl-acyl-carrierprotein- + cis-dodec-5-enoyl-[acyl-carrier protein] -> CO2 + ACP + 3-oxo-cis-myristol-7-eoyl-[acyl-carrier protein]  (cytosol)
   Genes: CP102263_1_1117

75. 3-oxoacyl-[acyl-carrier-protein] reductase (n-C14:1), EC 1.1.1.100
   H+ + NADPH + 3-oxo-cis-myristol-7-eoyl-[acyl-carrier protein] <-> NADP + (R)-3-hydroxy-cis-myristol-7-eoyl-[acyl-carrier protein]  (cytosol)
   Genes: CP102263_1_1334

76. 3-hydroxyacyl-[acyl-carrier-protein] dehydratase (n-C14:1), EC 4.2.1.59
   (R)-3-hydroxy-cis-myristol-7-eoyl-[acyl-carrier protein] -> H2O + trans-3-cis-7-myristoleoyl-[acyl-carrier protein]  (cytosol)
   Genes: CP102263_1_1678

77. enoyl-[acyl-carrier-protein] reductase (NADPH) (n-C14:1), EC 1.3.1.10, 1.3.1.104, 1.3.1.39
   H+ + NADPH + trans-3-cis-7-myristoleoyl-[acyl-carrier protein] <-> NADP + Tetradecenoyl-ACP  (cytosol)
   Genes: CP102263_1_3252

78. 3-oxoacyl-[acyl-carrier-protein] synthase (n-C16:1), EC 2.3.1.179, 2.3.1.41
   H+ + Malonyl-acyl-carrierprotein- + Tetradecenoyl-ACP -> CO2 + ACP + 3-oxo-cis-palm-9-eoyl-[acyl-carrier protein]  (cytosol)
   Genes: CP102263_1_1117

79. 3-oxoacyl-[acyl-carrier-protein] reductase (n-C16:1), EC 1.1.1.100
   H+ + NADPH + 3-oxo-cis-palm-9-eoyl-[acyl-carrier protein] <-> NADP + (R)-3-hydroxy-cis-palm-9-eoyl-[acyl-carrier protein]  (cytosol)
   Genes: CP102263_1_1334

80. 3-hydroxyacyl-[acyl-carrier-protein] dehydratase (n-C16:1), EC 4.2.1.59
   (R)-3-hydroxy-cis-palm-9-eoyl-[acyl-carrier protein] -> H2O + trans-3-cis-9-palmitoleoyl-[acyl-carrier protein]  (cytosol)
   Genes: CP102263_1_1678

81. enoyl-[acyl-carrier-protein] reductase (NADPH) (n-C16:1), EC 1.3.1.10, 1.3.1.104, 1.3.1.39
   H+ + NADPH + trans-3-cis-9-palmitoleoyl-[acyl-carrier protein] <-> NADP + Hexadecenoyl-ACP  (cytosol)
   Genes: CP102263_1_3252

82. 3-oxoacyl-[acyl-carrier-protein] synthase (n-C18:1), EC 2.3.1.179, 2.3.1.41
   H+ + Malonyl-acyl-carrierprotein- + Hexadecenoyl-ACP -> CO2 + ACP + 3-oxo-cis-vacc-11-enoyl-[acyl-carrier protein]  (cytosol)
   Genes: CP102263_1_1117

83. 3-oxoacyl-[acyl-carrier-protein] reductase (n-C18:1), EC 1.1.1.100
   H+ + NADPH + 3-oxo-cis-vacc-11-enoyl-[acyl-carrier protein] <-> NADP + (R)-3-hydroxy-cis-vacc-11-enoyl-[acyl-carrier protein]  (cytosol)
   Genes: CP102263_1_1334

84. 3-hydroxyacyl-[acyl-carrier-protein] dehydratase (n-C18:1), EC 4.2.1.59
   (R)-3-hydroxy-cis-vacc-11-enoyl-[acyl-carrier protein] -> H2O + trans-3-cis-11-vacceoyl-[acyl-carrier protein]  (cytosol)
   Genes: CP102263_1_1678

85. enoyl-[acyl-carrier-protein] reductase (NADPH) (n-C18:1), EC 1.3.1.10, 1.3.1.104, 1.3.1.39
   H+ + NADPH + trans-3-cis-11-vacceoyl-[acyl-carrier protein] <-> NADP + Octadecenoyl-ACP  (cytosol)
   Genes: CP102263_1_3252

86. fatty-acid-CoA ligase (decanoate transport via vectoral Co-A coupling), EC 6.2.1.2, 6.2.1.3
   ATP [cytosol] + CoA [cytosol] + H+ [extracellular space] + Decanoate [extracellular space] -> 2 H+ [cytosol] + AMP [cytosol] + PPi [cytosol] + Decanoyl-CoA [cytosol]
   Genes: CP102263_1_461 or CP102263_1_597 or CP102263_1_758

87. fatty-acid-CoA ligase (dodecanoate transport via vectoral Co-A coupling), EC 6.2.1.2, 6.2.1.3
   ATP [cytosol] + CoA [cytosol] + H+ [extracellular space] + ddca [extracellular space] -> 2 H+ [cytosol] + AMP [cytosol] + PPi [cytosol] + Lauroyl-CoA [cytosol]
   Genes: CP102263_1_461 or CP102263_1_597 or CP102263_1_758

88. fatty-acid-CoA ligase (tetradecanoate transport via vectoral Co-A coupling), EC 6.2.1.2, 6.2.1.3
   ATP [cytosol] + CoA [cytosol] + H+ [extracellular space] + Myristic acid [extracellular space] -> 2 H+ [cytosol] + AMP [cytosol] + PPi [cytosol] + Myristoyl-CoA [cytosol]
   Genes: CP102263_1_461 or CP102263_1_597 or CP102263_1_758

89. fatty-acid-CoA ligase (tetradecenoate transport via vectoral Co-A coupling), EC 6.2.1.2, 6.2.1.3
   ATP [cytosol] + CoA [cytosol] + H+ [extracellular space] + tetradecenoate [extracellular space] -> H+ [cytosol] + AMP [cytosol] + PPi [cytosol] + Tetradecenoyl-CoA [cytosol]
   Genes: CP102263_1_461 or CP102263_1_597 or CP102263_1_758

90. fatty-acid-CoA ligase (hexadecanoate transport via vectoral Co-A coupling), EC 6.2.1.2, 6.2.1.3
   ATP [cytosol] + CoA [cytosol] + H+ [extracellular space] + Palmitate [extracellular space] -> 2 H+ [cytosol] + AMP [cytosol] + PPi [cytosol] + Palmitoyl-CoA [cytosol]
   Genes: CP102263_1_461 or CP102263_1_597 or CP102263_1_758

91. fatty-acid-CoA ligase (hexadecenoate transport via vectoral Co-A coupling), EC 6.2.1.2, 6.2.1.3
   ATP [cytosol] + CoA [cytosol] + H+ [extracellular space] + hexadecenoate [extracellular space] -> H+ [cytosol] + AMP [cytosol] + PPi [cytosol] + Hexadecenoyl-CoA [cytosol]
   Genes: CP102263_1_461 or CP102263_1_597 or CP102263_1_758

92. fatty-acid-CoA ligase (octadecanoate transport via vectoral Co-A coupling), EC 6.2.1.2, 6.2.1.3
   ATP [cytosol] + CoA [cytosol] + H+ [extracellular space] + ocdca [extracellular space] -> 2 H+ [cytosol] + AMP [cytosol] + PPi [cytosol] + strcoa [cytosol]
   Genes: CP102263_1_461 or CP102263_1_597 or CP102263_1_758

93. fatty-acid-CoA ligase (octadecenoate transport via vectoral Co-A coupling), EC 6.2.1.2, 6.2.1.3
   ATP [cytosol] + CoA [cytosol] + H+ [extracellular space] + octadecenoate [extracellular space] -> H+ [cytosol] + AMP [cytosol] + PPi [cytosol] + Octadecenoyl-CoA [cytosol]
   Genes: CP102263_1_461 or CP102263_1_597 or CP102263_1_758

94. fatty-acid-CoA ligase (hexanoate transport via vectoral Co-A coupling), EC 6.2.1.2, 6.2.1.3
   ATP [cytosol] + CoA [cytosol] + H+ [extracellular space] + Hexanoate [extracellular space] -> 2 H+ [cytosol] + AMP [cytosol] + PPi [cytosol] + Hexanoyl-CoA [cytosol]
   Genes: CP102263_1_461 or CP102263_1_597 or CP102263_1_758

95. fatty-acid-CoA ligase (octanoate transport via vectoral Co-A coupling), EC 6.2.1.2, 6.2.1.3
   ATP [cytosol] + CoA [cytosol] + H+ [extracellular space] + octanoate [extracellular space] -> 2 H+ [cytosol] + AMP [cytosol] + PPi [cytosol] + Octanoyl-CoA [cytosol]
   Genes: CP102263_1_461 or CP102263_1_597 or CP102263_1_758

96. fatty-acid--CoA ligase (octadecynoate), EC 6.2.1.2, 6.2.1.3
   ATP + CoA + octadecynoate -> AMP + PPi + Octadecynoyl-CoA  (cytosol)
   Genes: CP102263_1_461 or CP102263_1_597 or CP102263_1_758

97. fatty-acyl-ACP hydrolase, EC 3.1.2.14
   H2O + Octadecanoyl-ACP -> H+ + ACP + ocdca  (cytosol)

98. acyl-coenzyme A ligase, EC 6.2.1.2, 6.2.1.3
   ATP + CoA + ocdca -> H+ + AMP + PPi + strcoa  (cytosol)
   Genes: CP102263_1_461 or CP102263_1_597 or CP102263_1_758

99. fatty-acid--CoA ligase (Iso-C16:1), EC 6.2.1.2, 6.2.1.3
   ATP + CoA + Fatty acid (Iso-C16:1) <-> H+ + AMP + PPi + Iso-C16:1 CoA  (cytosol)
   Genes: CP102263_1_461 or CP102263_1_597 or CP102263_1_758

100. fatty-acid--CoA ligase (anteiso-C17:1), EC 6.2.1.2, 6.2.1.3
   ATP + CoA + Fatty acid (Anteiso-C17:1) <-> H+ + AMP + PPi + Anteiso-C17:1 CoA  (cytosol)
   Genes: CP102263_1_461 or CP102263_1_597 or CP102263_1_758

101. fatty-acid--CoA ligase (Iso-C17:1), EC 6.2.1.2, 6.2.1.3
   ATP + CoA + Fatty acid (Iso-C17:1) <-> H+ + AMP + PPi + Iso-C17:1 CoA  (cytosol)
   Genes: CP102263_1_461 or CP102263_1_597 or CP102263_1_758

102. fatty-acid--CoA ligase (Iso-C14:0), EC 6.2.1.2, 6.2.1.3
   ATP + CoA + fa1 -> AMP + PPi + Iso-C14:0 CoA  (cytosol)
   Genes: CP102263_1_461 or CP102263_1_597 or CP102263_1_758

103. fatty-acid--CoA ligase (anteiso-C15:0), EC 6.2.1.2, 6.2.1.3
   ATP + CoA + fa4 -> AMP + PPi + Anteiso-C15:0 CoA  (cytosol)
   Genes: CP102263_1_461 or CP102263_1_597 or CP102263_1_758

104. fatty-acid--CoA ligase (Iso-C15:0), EC 6.2.1.2, 6.2.1.3
   ATP + CoA + fa3 -> AMP + PPi + Iso-C15:0 CoA  (cytosol)
   Genes: CP102263_1_461 or CP102263_1_597 or CP102263_1_758

105. fatty-acid--CoA ligase (Iso-C16:0), EC 6.2.1.2, 6.2.1.3
   ATP + CoA + fa6 -> AMP + PPi + Iso-C16:0 CoA  (cytosol)
   Genes: CP102263_1_461 or CP102263_1_597 or CP102263_1_758

106. fatty-acid--CoA ligase (Iso-C17:0), EC 6.2.1.2, 6.2.1.3
   ATP + CoA + fa11 -> AMP + PPi + Iso-C17:0 CoA  (cytosol)
   Genes: CP102263_1_461 or CP102263_1_597 or CP102263_1_758

107. acyl coa transferase (c18:1(c9)), EC 6.2.1.2, 6.2.1.3
   ATP + CoA + Oleate -> H+ + AMP + PPi + cis-octadec-9-enoyl-coa  (cytosol)
   Genes: CP102263_1_461 or CP102263_1_597 or CP102263_1_758

108. b-ketoacyl synthetase (Iso-C14:0), EC 2.3.1.179, 2.3.1.41
   12 H+ + 8 NADPH + 4 Malonyl-acyl-carrierprotein- + Iso-C6:0 ACP -> 4 CO2 + 4 H2O + 8 NADP + 4 ACP + Iso-C14:0 ACP  (cytosol)
   Genes: CP102263_1_1117

109. b-ketoacyl synthetase (Iso-C15:0), EC 2.3.1.179, 2.3.1.41
   12 H+ + 8 NADPH + 4 Malonyl-acyl-carrierprotein- + Iso-C7:0 ACP -> 4 CO2 + 4 H2O + 8 NADP + 4 ACP + iso-C15:0 ACP  (cytosol)
   Genes: CP102263_1_1117

110. b-ketoacyl synthetase (C15:0), EC 2.3.1.179, 2.3.1.41
   15 H+ + 10 NADPH + 5 Malonyl-acyl-carrierprotein- + Fatty Acid (n-C5:0 ACP) -> 5 CO2 + 5 H2O + 10 NADP + 5 ACP + pentadecanoyl-ACP (n-C15:0ACP)  (cytosol)
   Genes: CP102263_1_1117

111. b-ketoacyl synthetase (Iso-C16:0), EC 2.3.1.179, 2.3.1.41
   15 H+ + 10 NADPH + 5 Malonyl-acyl-carrierprotein- + Iso-C6:0 ACP -> 5 CO2 + 5 H2O + 10 NADP + 5 ACP + Iso-C16:0 ACP  (cytosol)
   Genes: CP102263_1_1117

112. b-ketoacyl synthetase (C17:0), EC 2.3.1.179, 2.3.1.41
   18 H+ + 12 NADPH + 6 Malonyl-acyl-carrierprotein- + Fatty Acid (n-C5:0 ACP) -> 6 CO2 + 6 H2O + 12 NADP + 6 ACP + heptadecanoyl-ACP (n-C17:0ACP)  (cytosol)
   Genes: CP102263_1_1117

113. RXN-9548, EC 3.1.2.14
   H2O + Stearoyl-[acyl-carrier protein] -> H+ + ACP + ocdca  (cytosol)

Genes: CP102263_1_461, CP102263_1_597, CP102263_1_758, CP102263_1_1678, CP102263_1_1334, CP102263_1_1117, CP102263_1_3416, CP102263_1_368, CP102263_1_3252, CP102263_1_1448, CP102263_1_3576